HS (PaulineGHG/aucomana): chitin degradation II (Vibrio)
Organism: an organism or community that the file does not name
3 reactions and 3 genes.

- chitin + H2O → 2 a chitodextrin in the cytosol. bifunctional chitinase/lysozyme, encoded by (CP000802_1_1726) or (CP000802_1_3535).
- N,N',N''-triacetylchitotriose + H2O → N-Acetyl-D-glucosamine + N,N'-diacetylchitobiose in the cytosol. chitotriose β-N-acetylglucosaminidase, encoded by CP000802_1_1225.
- N,N'-diacetylchitobiose + H2O → 2 N-Acetyl-D-glucosamine in the cytosol. N,N'-diacetylchitobiose β-N-acetylglucosaminidase, encoded by CP000802_1_1225.